# De Novo Triacylglycerol Biosynthesis TG(i-24:0/i-17:0/16:0) (SMP0043123, PW044027)

Organism: Homo sapiens
Category: Metabolic

## Description
A triglyceride (TG, triacylglycerol, TAG, or triacylglyceride) is an ester derived from glycerol and three fatty acids. Triglycerides are the main constituents of body fat in humans and other animals, as well as vegetable fat. They are also present in the blood to enable the bidirectional transference of adipose fat and blood glucose from the liver, and are a major component of human skin oils. (Wikipedia) De novo biosynthesis of triglycerides is also known as the phosphatidic acid pathway, and it is mainly associated with the liver and adipose tissue. All membrane-localized enzymes are coloured dark green in the image. First, dihydroxyacetone phosphate (or glycerone phosphate) from glycolysis is used by the cytosolic enzyme glycerol-3-phosphate dehydrogenase [NAD(+)] to synthesize sn-glycerol 3-phosphate. Second, the mitochondrial outer membrane enzyme glycerol-3-phosphate acyltransferase esterifies an acyl-group to the sn-1 position of sn-glycerol 3-phosphate to form 1-acyl-sn-glycerol 3-phosphate (lysophosphatidic acid or LPA). The next three steps are localized to the endoplasmic reticulum membrane. The enzyme 1-acyl-sn-glycerol-3-phosphate acyltransferase converts LPA into phosphatidic acid (1,2-diacyl-sn-glycerol 3-phosphate) by esterifying an acyl-group to the sn-2 position of the glycerol backbone. Next, magnesium-dependent phosphatidate phosphatase catalyzes the conversion of phosphatidic acid into diacylglycerol. Last, the enzyme diacylglycerol O-acyltransferase synthesizes triacylglycerol from diacylglycerol and a fatty acyl-CoA.

## Proteins
Glycerol-3-phosphate acyltransferase 1, mitochondrial (GPAM, Q9HCL2); Glycerol-3-phosphate dehydrogenase [NAD(+)], cytoplasmic (GPD1, P21695); 1-acyl-sn-glycerol-3-phosphate acyltransferase alpha (AGPAT1, Q99943); Diacylglycerol O-acyltransferase 1 (DGAT1, O75907); Phosphatidate phosphatase LPIN1 (LPIN1, Q14693)

## Metabolites
Coenzyme A; DG(i-24:0/i-17:0/0:0); Dihydroxyacetone phosphate; Glycerol 3-phosphate; Hydrogen Ion; Isoheptadecanoyl-CoA; Isotetracosanoyl-CoA; LPA(i-24:0/0:0); NAD; NADH; PA(i-24:0/i-17:0); Palmityl-CoA; Phosphate; TG(i-24:0/i-17:0/16:0); Water

## Reactions and transport
1. NADH + Dihydroxyacetone phosphate + Hydrogen Ion => NAD + Glycerol 3-phosphate; enzyme: Glycerol-3-phosphate dehydrogenase [NAD(+)], cytoplasmic (GPD1)
2. Isotetracosanoyl-CoA + Glycerol 3-phosphate => Coenzyme A + LPA(i-24:0/0:0); enzyme: Glycerol-3-phosphate acyltransferase 1, mitochondrial (GPAM)
3. Isoheptadecanoyl-CoA + LPA(i-24:0/0:0) => Coenzyme A + PA(i-24:0/i-17:0); enzyme: 1-acyl-sn-glycerol-3-phosphate acyltransferase alpha (AGPAT1)
4. Water + PA(i-24:0/i-17:0) => DG(i-24:0/i-17:0/0:0) + Phosphate; enzyme: Phosphatidate phosphatase LPIN1 (LPIN1)
5. DG(i-24:0/i-17:0/0:0) + Palmityl-CoA => Coenzyme A + TG(i-24:0/i-17:0/16:0); enzyme: Diacylglycerol O-acyltransferase 1 (DGAT1)

## Linked pathways
Glycolysis via Dihydroxyacetone phosphate

## References
PMID 18238778, PMID 21873652, PMID 16214399, PMID 8944226, PMID 24549054, PMID 7772607, PMID 14702039, PMID 17974005